Biosynthesis of cofactors - Streptomyces tubercidicus (part 1 of 2)
KEGG pathway stud01240
Organism: Streptomyces tubercidicus (Prokaryotes > Bacteria > Actinomycetota > Streptomyces)
The steps and any description are KEGG's general ones. This genome's genes are matched to them by orthology.
Class: Pathway map

[Cobalamin biosynthesis, cobyrinate a,c-diamide => cobalamin (module M00122, complete in this genome)]
(1) Cob(II)yrinate a,c diamide => Adenosyl cobyrinate a,c diamide. 2 ATP + 2 Cob(II)yrinate a,c diamide + [Reduced NADPH---hemoprotein reductase] <=> 2 Triphosphate + 2 Adenosyl cobyrinate a,c diamide + [Oxidized NADPH---hemoprotein reductase] (R12184, EC 2.5.1.17). Catalysed by cob(I)alamin adenosyltransferase: STRTU_002169; cob(I)alamin adenosyltransferase: cobO (STRTU_005527).
(2) Adenosyl cobyrinate a,c diamide => Adenosyl cobyrinate hexaamide. Adenosyl cobyrinate a,c diamide + 4 L-Glutamine + 4 ATP + 4 H2O <=> Adenosyl cobyrinate hexaamide + 4 L-Glutamate + 4 Orthophosphate + 4 ADP (R05225, EC 6.3.5.10). Catalysed by adenosylcobyric acid synthase: STRTU_005529.
(3) Adenosyl cobyrinate hexaamide => Adenosyl cobinamide. ATP + Adenosyl cobyrinate hexaamide + (R)-1-Aminopropan-2-ol <=> ADP + Orthophosphate + Adenosyl cobinamide (R07302, EC 6.3.1.10). Catalysed by adenosylcobinamide-phosphate synthase: STRTU_005530.
(4) Adenosyl cobinamide => Adenosyl cobinamide phosphate. Adenosyl cobinamide + ATP <=> Adenosyl cobinamide phosphate + ADP (R05221, EC 2.7.1.156). Catalysed by adenosylcobinamide kinase / adenosylcobinamide-phosphate guanylyltransferase: STRTU_005231. Alternatively: Adenosyl cobinamide + GTP <=> Adenosyl cobinamide phosphate + GDP (R06558, EC 2.7.1.156). Catalysed by adenosylcobinamide kinase / adenosylcobinamide-phosphate guanylyltransferase: STRTU_005231.
* Alternative to steps 3-4: Adenosyl cobyrinate hexaamide => Adenosyl cobinamide phosphate. Adenosyl cobyrinate hexaamide + D-1-Aminopropan-2-ol O-phosphate + ATP <=> Adenosyl cobinamide phosphate + ADP + Orthophosphate (R06529, EC 6.3.1.10). Catalysed by adenosylcobinamide-phosphate synthase: STRTU_005530.
(5) Adenosyl cobinamide phosphate => Adenosine-GDP-cobinamide. Adenosyl cobinamide phosphate + GTP <=> Adenosine-GDP-cobinamide + Diphosphate (R05222, EC 2.7.7.62). Catalysed by adenosylcobinamide kinase / adenosylcobinamide-phosphate guanylyltransferase: STRTU_005231.
(6) New starting compound: Dimethylbenzimidazole => N1-(5-Phospho-alpha-D-ribosyl)-5,6-dimethylbenzimidazole. Nicotinate D-ribonucleotide + Dimethylbenzimidazole <=> Nicotinate + N1-(5-Phospho-alpha-D-ribosyl)-5,6-dimethylbenzimidazole + H+ (R04148, EC 2.4.2.21). Catalysed by nicotinate-nucleotide--dimethylbenzimidazole phosphoribosyltransferase: cobT (STRTU_005229), cobT (STRTU_005881).
(7) N1-(5-Phospho-alpha-D-ribosyl)-5,6-dimethylbenzimidazole => alpha-Ribazole. N1-(5-Phospho-alpha-D-ribosyl)-5,6-dimethylbenzimidazole + H2O <=> alpha-Ribazole + Orthophosphate (R04594, EC 3.1.3.73). Catalysed by ribonuclease H / adenosylcobalamin/alpha-ribazole phosphatase: STRTU_005049.
(8) Adenosine-GDP-cobinamide + alpha-Ribazole => Cobamide coenzyme. Cobamide coenzyme + GMP <=> Adenosine-GDP-cobinamide + alpha-Ribazole (R05223, EC 2.7.8.26). Catalysed by adenosylcobinamide-GDP ribazoletransferase: STRTU_005225.

[Heme biosynthesis, bacteria, glutamyl-tRNA => coproporphyrin III => heme (module M00926, complete in this genome)]
(1) L-Glutamyl-tRNA(Glu) => (S)-4-Amino-5-oxopentanoate. L-Glutamyl-tRNA(Glu) + NADPH + H+ <=> (S)-4-Amino-5-oxopentanoate + tRNA(Glu) + NADP+ (R04109, EC 1.2.1.70). Catalysed by glutamyl-tRNA reductase: STRTU_003846.
(2) (S)-4-Amino-5-oxopentanoate => 5-Aminolevulinate. 5-Aminolevulinate <=> (S)-4-Amino-5-oxopentanoate (R02272, EC 5.4.3.8). Catalysed by glutamate-1-semialdehyde 2,1-aminomutase: hemL (STRTU_003874).
(3) 5-Aminolevulinate => Porphobilinogen. 2 5-Aminolevulinate <=> Porphobilinogen + 2 H2O (R00036, EC 4.2.1.24). Catalysed by porphobilinogen synthase: hemB (STRTU_003852).
(4) Porphobilinogen => Hydroxymethylbilane. 4 Porphobilinogen + H2O <=> Hydroxymethylbilane + 4 Ammonia (R00084, EC 2.5.1.61). Catalysed by hydroxymethylbilane synthase: hemC (STRTU_003847), hemC (STRTU_006942).
(5) Hydroxymethylbilane => Uroporphyrinogen III. Hydroxymethylbilane <=> Uroporphyrinogen III + H2O (R03165, EC 4.2.1.75). Catalysed by uroporphyrinogen-III synthase: STRTU_004433; uroporphyrinogen III methyltransferase / synthase: STRTU_003848.
(6) Uroporphyrinogen III => Coproporphyrinogen III. Uroporphyrinogen III <=> Coproporphyrinogen III + 4 CO2 (R03197, EC 4.1.1.37). Catalysed by uroporphyrinogen decarboxylase: hemE (STRTU_001545).
(7) Coproporphyrinogen III => Coproporphyrin III. Coproporphyrinogen III + 3 Oxygen <=> Coproporphyrin III + 3 Hydrogen peroxide (R04178, EC 1.3.3.15). Catalysed by protoporphyrinogen/coproporphyrinogen III oxidase: hemG (STRTU_001542).
(8) Coproporphyrin III => Fe-coproporphyrin III. Fe-coproporphyrin III + 2 H+ <=> Coproporphyrin III + Fe2+ (R11329, EC 4.99.1.9). Catalysed by protoporphyrin/coproporphyrin ferrochelatase: STRTU_001716.
(9) Fe-coproporphyrin III => Heme. Fe-coproporphyrin III + 2 Hydrogen peroxide <=> Heme + 2 CO2 + 4 H2O (R11522, EC 1.3.98.5). Catalysed by hydrogen peroxide-dependent heme synthase: STRTU_001541.

[NAD biosynthesis, aspartate => quinolinate => NAD (module M00115, complete in this genome)]
(1) L-Aspartate => Iminoaspartate. L-Aspartate + Oxygen <=> Iminoaspartate + Hydrogen peroxide (R00481, EC 1.4.3.16). Catalysed by L-aspartate oxidase: STRTU_003029. Alternatively: L-Aspartate + NAD+ <=> Iminoaspartate + NADH + H+ (R07410, EC 1.4.1.21). Catalysed by aspartate dehydrogenase: STRTU_005400. Alternatively: L-Aspartate + NADP+ <=> Iminoaspartate + NADPH + H+ (R07407, EC 1.4.1.21). Catalysed by aspartate dehydrogenase: STRTU_005400.
(2) Iminoaspartate => Quinolinate. Quinolinate + 2 H2O + Orthophosphate <=> Iminoaspartate + Glycerone phosphate (R04292, EC 2.5.1.72). Catalysed by quinolinate synthase: nadA (STRTU_005244).
(3) Quinolinate => Nicotinate D-ribonucleotide. Nicotinate D-ribonucleotide + Diphosphate + CO2 <=> Quinolinate + 5-Phospho-alpha-D-ribose 1-diphosphate (R03348, EC 2.4.2.19). Catalysed by nicotinate-nucleotide pyrophosphorylase (carboxylating): nadC (STRTU_003028).
(4) Nicotinate D-ribonucleotide => Deamino-NAD+. ATP + Nicotinate D-ribonucleotide <=> Diphosphate + Deamino-NAD+ (R03005, EC 2.7.7.18). Catalysed by nicotinate-nucleotide adenylyltransferase: nadD (STRTU_004765).
(5) Deamino-NAD+ => NAD+. ATP + Deamino-NAD+ + Ammonia <=> AMP + Diphosphate + NAD+ (R00189, EC 6.3.1.5). Catalysed by NAD+ synthase: nadE (STRTU_002093). Alternatively: ATP + Deamino-NAD+ + L-Glutamine + H2O <=> AMP + Diphosphate + NAD+ + L-Glutamate (R00257, EC 6.3.5.1). Catalysed by NAD+ synthase (glutamine-hydrolysing): STRTU_005151.

[Siroheme biosynthesis, glutamyl-tRNA => siroheme (module M00846, complete in this genome)]
(1) L-Glutamyl-tRNA(Glu) => (S)-4-Amino-5-oxopentanoate. Reaction R04109 (STRTU_003846), as in step 1 of module M00926.
(2) (S)-4-Amino-5-oxopentanoate => 5-Aminolevulinate. Reaction R02272 (hemL), as in step 2 of module M00926.
(3) 5-Aminolevulinate => Porphobilinogen. Reaction R00036 (hemB), as in step 3 of module M00926.
(4) Porphobilinogen => Hydroxymethylbilane. Reaction R00084 (hemC), as in step 4 of module M00926.
(5) Hydroxymethylbilane => Uroporphyrinogen III. Reaction R03165 (STRTU_004433, STRTU_003848), as in step 5 of module M00926.
(6) Uroporphyrinogen III => Precorrin 2. 2 S-Adenosyl-L-methionine + Uroporphyrinogen III <=> 2 S-Adenosyl-L-homocysteine + Precorrin 2 (R03194, EC 2.1.1.107). Catalysed by uroporphyrin-III C-methyltransferase / precorrin-2 dehydrogenase / sirohydrochlorin ferrochelatase: cobA (STRTU_005882); uroporphyrinogen III methyltransferase / synthase: STRTU_003848.
(7) Precorrin 2 => Sirohydrochlorin. Precorrin 2 + NAD+ <=> Sirohydrochlorin + NADH + H+ (R03947, EC 1.3.1.76). Catalysed by uroporphyrin-III C-methyltransferase / precorrin-2 dehydrogenase / sirohydrochlorin ferrochelatase: cobA.
(8) Sirohydrochlorin => Siroheme. Siroheme + 2 H+ <=> Fe2+ + Sirohydrochlorin (R02864, EC 4.99.1.4). Catalysed by uroporphyrin-III C-methyltransferase / precorrin-2 dehydrogenase / sirohydrochlorin ferrochelatase: cobA.

[Menaquinone biosynthesis, futalosine pathway (module M00930, complete in this genome)]
(1) Chorismate => 3-[(1-Carboxyvinyl)oxy]benzoate. Chorismate <=> 3-[(1-Carboxyvinyl)oxy]benzoate + H2O (R10666, EC 4.2.1.151). Catalysed by chorismate dehydratase: STRTU_003913.
(2) 3-[(1-Carboxyvinyl)oxy]benzoate => 6-Amino-6-deoxyfutalosine. S-Adenosyl-L-methionine + 3-[(1-Carboxyvinyl)oxy]benzoate + H2O <=> 6-Amino-6-deoxyfutalosine + L-Methionine + HCO3- (R10667, EC 2.5.1.120). Catalysed by aminodeoxyfutalosine synthase: mqnE (STRTU_003903).
(3) 6-Amino-6-deoxyfutalosine => Futalosine. 6-Amino-6-deoxyfutalosine + H2O <=> Futalosine + Ammonia (R10695, EC 3.5.4.40). Catalysed by aminodeoxyfutalosine deaminase: STRTU_001882.
(4) Futalosine => Dehypoxanthine futalosine. Futalosine + H2O <=> Dehypoxanthine futalosine + Hypoxanthine (R08587, EC 3.2.2.26). Catalysed by futalosine hydrolase: STRTU_002809.
(5) Dehypoxanthine futalosine => Cyclic dehypoxanthine futalosine. Dehypoxanthine futalosine + S-Adenosyl-L-methionine <=> Cyclic dehypoxanthine futalosine + 5'-Deoxyadenosine + L-Methionine (R08588, EC 1.21.98.1). Catalysed by cyclic dehypoxanthinyl futalosine synthase: mqnC (STRTU_003914).
(6) Cyclic dehypoxanthine futalosine => 1,4-Dihydroxy-6-naphthoate. Cyclic dehypoxanthine futalosine <=> 1,4-Dihydroxy-6-naphthoate + Glycerone (R08589, EC 4.1.99.29). Catalysed by 5,8-dihydroxy-2-naphthoate synthase: STRTU_002810.

[Pyrimidine ribonucleotide biosynthesis, UMP => UDP/UTP,CDP/CTP (module M00052, complete in this genome)]
(1) UMP <=> UDP. ATP + UMP <=> ADP + UDP (R00158, EC 2.7.4.22). Catalysed by uridylate kinase: pyrH (STRTU_001922).
(2) UDP <=> UTP. ATP + UDP <=> ADP + UTP (R00156, EC 2.7.4.6). Catalysed by nucleoside-diphosphate kinase: ndk (STRTU_004740), STRTU_006405.
(3) UTP => CTP. ATP + UTP + Ammonia <=> ADP + Orthophosphate + CTP (R00571, EC 6.3.4.2). Catalysed by CTP synthase: STRTU_005627. Alternatively: ATP + UTP + L-Glutamine + H2O <=> ADP + Orthophosphate + CTP + L-Glutamate (R00573, EC 6.3.4.2). Catalysed by CTP synthase: STRTU_005627.
(4) CTP <=> CDP. ATP + CDP <=> ADP + CTP (R00570, EC 2.7.4.6). Catalysed by nucleoside-diphosphate kinase: ndk, STRTU_006405.

[Coenzyme A biosynthesis, pantothenate => CoA (module M00120, complete in this genome)]
(1) Pantothenate => D-4'-Phosphopantothenate. ATP + Pantothenate <=> ADP + D-4'-Phosphopantothenate (R03018, EC 2.7.1.33). Catalysed by type I pantothenate kinase: coaA (STRTU_004027); type III pantothenate kinase: STRTU_003027.
(2) D-4'-Phosphopantothenate => (R)-4'-Phosphopantothenoyl-L-cysteine. CTP + D-4'-Phosphopantothenate + L-Cysteine <=> CMP + Diphosphate + (R)-4'-Phosphopantothenoyl-L-cysteine (R04231, EC 6.3.2.5). Catalysed by phosphopantothenoylcysteine decarboxylase / phosphopantothenate---cysteine ligase: coaBC (STRTU_005963).
(3) (R)-4'-Phosphopantothenoyl-L-cysteine => Pantetheine 4'-phosphate. (R)-4'-Phosphopantothenoyl-L-cysteine <=> Pantetheine 4'-phosphate + CO2 (R03269, EC 4.1.1.36). Catalysed by phosphopantothenoylcysteine decarboxylase / phosphopantothenate---cysteine ligase: coaBC.
(4) Pantetheine 4'-phosphate => Dephospho-CoA. ATP + Pantetheine 4'-phosphate <=> Diphosphate + Dephospho-CoA (R03035, EC 2.7.7.3). Catalysed by pantetheine-phosphate adenylyltransferase: coaD (STRTU_001965).
(5) Dephospho-CoA => CoA. ATP + Dephospho-CoA <=> ADP + CoA (R00130, EC 2.7.1.24). Catalysed by dephospho-CoA kinase: coaE (STRTU_005435).

[Biotin biosynthesis, pimeloyl-ACP/CoA => biotin (module M00123, complete in this genome)]
(1) Pimeloyl-[acyl-carrier protein] => 8-Amino-7-oxononanoate. Pimeloyl-[acyl-carrier protein] + L-Alanine <=> 8-Amino-7-oxononanoate + Acyl-carrier protein + CO2 (R10124, EC 2.3.1.47). Catalysed by 8-amino-7-oxononanoate synthase: STRTU_000386.
(2) New starting compound: Pimeloyl-CoA => 8-Amino-7-oxononanoate. Pimeloyl-CoA + L-Alanine <=> 8-Amino-7-oxononanoate + CoA + CO2 (R03210, EC 2.3.1.47). Catalysed by 8-amino-7-oxononanoate synthase: STRTU_000386.
(3) 8-Amino-7-oxononanoate => 7,8-Diaminononanoate. S-Adenosyl-L-methionine + 8-Amino-7-oxononanoate <=> S-Adenosyl-4-methylthio-2-oxobutanoate + 7,8-Diaminononanoate (R03231, EC 2.6.1.62). Catalysed by adenosylmethionine---8-amino-7-oxononanoate aminotransferase: STRTU_000388.
(4) 7,8-Diaminononanoate => Dethiobiotin. ATP + 7,8-Diaminononanoate + CO2 <=> ADP + Orthophosphate + Dethiobiotin (R03182, EC 6.3.3.3). Catalysed by dethiobiotin synthetase: bioD (STRTU_000389).
(5) Dethiobiotin => Biotin. Dethiobiotin + Sulfur donor + 2 S-Adenosyl-L-methionine + 2 e- + 2 H+ <=> Biotin + 2 L-Methionine + 2 5'-Deoxyadenosine (R01078, EC 2.8.1.6). Catalysed by biotin synthase: bioB (STRTU_000387).

[Adenine ribonucleotide biosynthesis, IMP => ADP,ATP (module M00049, complete in this genome)]
(1) IMP => N6-(1,2-Dicarboxyethyl)-AMP. GTP + IMP + L-Aspartate <=> GDP + Orthophosphate + N6-(1,2-Dicarboxyethyl)-AMP (R01135, EC 6.3.4.4). Catalysed by adenylosuccinate synthase: STRTU_003766.
(2) N6-(1,2-Dicarboxyethyl)-AMP => AMP. N6-(1,2-Dicarboxyethyl)-AMP <=> Fumarate + AMP (R01083, EC 4.3.2.2). Catalysed by adenylosuccinate lyase: purB (STRTU_000401).
(3) AMP => ADP. ATP + AMP <=> 2 ADP (R00127, EC 2.7.4.3). Catalysed by adenylate kinase: STRTU_004011.
(4) ADP => ATP. ATP + NDP <=> ADP + Nucleoside triphosphate (R00331, EC 2.7.4.6). Catalysed by nucleoside-diphosphate kinase: ndk, STRTU_006405.

[Lipoic acid biosynthesis, plants and bacteria, octanoyl-ACP => dihydrolipoyl-E2/H (module M00881, complete in this genome)]
(1) Octanoyl-[acp] => [Lipoyl-carrier protein E2]-N6-octanoyl-L-lysine. Octanoyl-[acp] + Lipoyl-carrier protein E2 <=> [Lipoyl-carrier protein E2]-N6-octanoyl-L-lysine + Acyl-carrier protein (R12427, EC 2.3.1.181). Catalysed by lipoyl(octanoyl) transferase: lipB (STRTU_005212).
(2) [Lipoyl-carrier protein E2]-N6-octanoyl-L-lysine => Enzyme N6-(dihydrolipoyl)lysine. [Lipoyl-carrier protein E2]-N6-octanoyl-L-lysine + [Fe-S] cluster scaffold protein carrying a [4Fe-4S]2+ cluster + 2 S-Adenosyl-L-methionine + 2 Reduced [2Fe-2S] ferredoxin + 8 H+ <=> Enzyme N6-(dihydrolipoyl)lysine + [Fe-S] cluster scaffold protein + 2 Hydrogen sulfide + 4 Fe2+ + 2 L-Methionine + 2 5'-Deoxyadenosine + 2 Oxidized [2Fe-2S] ferredoxin (R12423, EC 2.8.1.8). Catalysed by lipoyl synthase: lipA (STRTU_005211).
(3) From the substrate of step 1: Octanoyl-[acp] => [Glycine cleavage system H]-N6-octanoyl-L-lysine. Octanoyl-[acp] + Glycine cleavage system H <=> [Glycine cleavage system H]-N6-octanoyl-L-lysine + Acyl-carrier protein (R12428, EC 2.3.1.181). Catalysed by lipoyl(octanoyl) transferase: lipB.
(4) [Glycine cleavage system H]-N6-octanoyl-L-lysine => Dihydrolipoylprotein. [Glycine cleavage system H]-N6-octanoyl-L-lysine + [Fe-S] cluster scaffold protein carrying a [4Fe-4S]2+ cluster + 2 S-Adenosyl-L-methionine + 2 Reduced [2Fe-2S] ferredoxin + 8 H+ <=> Dihydrolipoylprotein + [Fe-S] cluster scaffold protein + 2 Hydrogen sulfide + 4 Fe2+ + 2 L-Methionine + 2 5'-Deoxyadenosine + 2 Oxidized [2Fe-2S] ferredoxin (R12424, EC 2.8.1.8). Catalysed by lipoyl synthase: lipA.

[Cobalamin biosynthesis, anaerobic, uroporphyrinogen III => sirohydrochlorin => cobyrinate a,c-diamide (module M00924, partly present)]
(1) Uroporphyrinogen III => Precorrin 2. Reaction R03194 (cobA, STRTU_003848), as in step 6 of module M00846.
(2) Precorrin 2 => Sirohydrochlorin. Reaction R03947 (cobA), as in step 7 of module M00846.
(3) Sirohydrochlorin => Cobalt-sirohydrochlorin. Sirohydrochlorin + Cobalt ion <=> Cobalt-sirohydrochlorin + 2 H+ (R05807, EC 4.99.1.3). Catalysed by sirohydrochlorin cobaltochelatase: STRTU_005524.
(4) Cobalt-sirohydrochlorin => Cobalt-factor III. Cobalt-sirohydrochlorin + S-Adenosyl-L-methionine <=> Cobalt-factor III + S-Adenosyl-L-homocysteine (R05808, EC 2.1.1.151). Catalysed by precorrin-2 C20-methyltransferase / precorrin-3B C17-methyltransferase: STRTU_003644.
(5) Cobalt-factor III => Cobalt-precorrin 4. Reaction R11580. No gene is listed for this step.
(6) Cobalt-precorrin 4 => Cobalt-precorrin 5A. Cobalt-precorrin 4 + S-Adenosyl-L-methionine <=> Cobalt-precorrin 5A + S-Adenosyl-L-homocysteine (R05810, EC 2.1.1.271). Catalysed by precorrin-4/cobalt-precorrin-4 C11-methyltransferase: cobM (STRTU_003637).
(7) Cobalt-precorrin 5A => Cobalt-precorrin 5B. Reaction R07772. No gene is listed for this step.
(8) Cobalt-precorrin 5B => Cobalt-precorrin 6. Cobalt-precorrin 5B + S-Adenosyl-L-methionine <=> Cobalt-precorrin 6 + S-Adenosyl-L-homocysteine (R07773, EC 2.1.1.195). Catalysed by cobalt-precorrin-5B (C1)-methyltransferase: STRTU_003640.
(9) Cobalt-precorrin 6 => Cobalt-dihydro-precorrin 6. Cobalt-precorrin 6 + NADH + H+ <=> Cobalt-dihydro-precorrin 6 + NAD+ (R05812, EC 1.3.1.106). Catalysed by precorrin-6A/cobalt-precorrin-6A reductase: STRTU_003641.
(10) Cobalt-dihydro-precorrin 6 => Cobalt-precorrin 7. Cobalt-dihydro-precorrin 6 + S-Adenosyl-L-methionine <=> Cobalt-precorrin 7 + S-Adenosyl-L-homocysteine + CO2 (R07774, EC 2.1.1.196). Catalysed by precorrin-6B C5,15-methyltransferase / cobalt-precorrin-6B C5,C15-methyltransferase: cbiE (STRTU_003636), cbiE (STRTU_005880).
(11) Cobalt-precorrin 7 => Cobalt-precorrin 8. Cobalt-precorrin 7 + S-Adenosyl-L-methionine <=> Cobalt-precorrin 8 + S-Adenosyl-L-homocysteine (R07775, EC 2.1.1.289). Catalysed by precorrin-6B C5,15-methyltransferase / cobalt-precorrin-6B C5,C15-methyltransferase: cbiE.
(12) Cobalt-precorrin 8 <=> Cobyrinate (R05814, EC 5.4.99.60). Catalysed by precorrin-8X/cobalt-precorrin-8 methylmutase: STRTU_003645.
(13) Cobyrinate => Cob(II)yrinate a,c diamide. Cobyrinate + 2 L-Glutamine + 2 ATP + 2 H2O <=> Cob(II)yrinate a,c diamide + 2 L-Glutamate + 2 ADP + 2 Orthophosphate (R05815, EC 6.3.5.11). Catalysed by cobyrinic acid a,c-diamide synthase: STRTU_005526.

[Cobalamin biosynthesis, aerobic, uroporphyrinogen III => precorrin 2 => cobyrinate a,c-diamide (module M00925, partly present)]
(1) Uroporphyrinogen III => Precorrin 2. Reaction R03194 (cobA, STRTU_003848), as in step 6 of module M00846.
(2) Precorrin 2 => Precorrin 3A. S-Adenosyl-L-methionine + Precorrin 2 <=> S-Adenosyl-L-homocysteine + Precorrin 3A + H+ (R03948, EC 2.1.1.130). Catalysed by precorrin-2 C20-methyltransferase / precorrin-3B C17-methyltransferase: STRTU_003644.
(3) Precorrin 3A => Precorrin 3B. Precorrin 3A + Oxygen + NADH + H+ <=> Precorrin 3B + NAD+ + H2O (R05217, EC 1.14.13.83). Catalysed by precorrin-3B synthase: STRTU_003646.
(4) Precorrin 3B => Precorrin 4. S-Adenosyl-L-methionine + Precorrin 3B <=> S-Adenosyl-L-homocysteine + Precorrin 4 (R05180, EC 2.1.1.131). Catalysed by precorrin-2 C20-methyltransferase / precorrin-3B C17-methyltransferase: STRTU_003644.
(5) Precorrin 4 => Precorrin 5. S-Adenosyl-L-methionine + Precorrin 4 <=> S-Adenosyl-L-homocysteine + Precorrin 5 (R05181, EC 2.1.1.133). Catalysed by precorrin-4/cobalt-precorrin-4 C11-methyltransferase: cobM.
(6) Precorrin 5 => Precorrin 6X. Reaction R05219. No gene is listed for this step.
(7) Precorrin 6X => Precorrin 6Y. Precorrin 6Y + NADP+ <=> Precorrin 6X + NADPH + H+ (R05150, EC 1.3.1.54). Catalysed by precorrin-6A/cobalt-precorrin-6A reductase: STRTU_003641.
(8) Precorrin 6Y => Precorrin 8X. 2 S-Adenosyl-L-methionine + Precorrin 6Y <=> 2 S-Adenosyl-L-homocysteine + Precorrin 8X + CO2 (R05149, EC 2.1.1.132). Catalysed by precorrin-6B C5,15-methyltransferase / cobalt-precorrin-6B C5,C15-methyltransferase: cbiE.
(9) Precorrin 8X <=> Hydrogenobyrinate (R05177, EC 5.4.99.61). Catalysed by precorrin-8X/cobalt-precorrin-8 methylmutase: STRTU_003645.
(10) Hydrogenobyrinate => Hydrogenobyrinate a,c diamide. Hydrogenobyrinate + 2 L-Glutamine + 2 ATP + 2 H2O <=> Hydrogenobyrinate a,c diamide + 2 Orthophosphate + 2 L-Glutamate + 2 ADP (R05224, EC 6.3.5.9). Catalysed by cobyrinic acid a,c-diamide synthase: STRTU_005526.
(11) Hydrogenobyrinate a,c diamide => Cob(II)yrinate a,c diamide. Hydrogenobyrinate a,c diamide + Cobalt ion + ATP + H2O <=> Cob(II)yrinate a,c diamide + Orthophosphate + ADP + H+ (R05227, EC 6.6.1.2). Catalysed by cobaltochelatase CobN: cobN (STRTU_003647).

[Heme biosynthesis, plants and bacteria, glutamate => heme (module M00121, partly present)]
(1) L-Glutamate => L-Glutamyl-tRNA(Glu). tRNA(Glu) + L-Glutamate + ATP <=> L-Glutamyl-tRNA(Glu) + Diphosphate + AMP (R05578, EC 6.1.1.17). Catalysed by glutamyl-tRNA synthetase: gltX (STRTU_001991).
(2) L-Glutamyl-tRNA(Glu) => (S)-4-Amino-5-oxopentanoate. Reaction R04109 (STRTU_003846), as in step 1 of module M00926.
(3) (S)-4-Amino-5-oxopentanoate => 5-Aminolevulinate. Reaction R02272 (hemL), as in step 2 of module M00926.
(4) 5-Aminolevulinate => Porphobilinogen. Reaction R00036 (hemB), as in step 3 of module M00926.
(5) Porphobilinogen => Hydroxymethylbilane. Reaction R00084 (hemC), as in step 4 of module M00926.
(6) Hydroxymethylbilane => Uroporphyrinogen III. Reaction R03165 (STRTU_004433, STRTU_003848), as in step 5 of module M00926.
(7) Uroporphyrinogen III => Coproporphyrinogen III. Reaction R03197 (hemE), as in step 6 of module M00926.
(8) Coproporphyrinogen III => Protoporphyrinogen IX. Reaction R03220 or R06895. No gene is listed for this step.
(9) Protoporphyrinogen IX => Protoporphyrin. Protoporphyrinogen IX + 3 Oxygen <=> Protoporphyrin + 3 Hydrogen peroxide (R03222, EC 1.3.3.4). Catalysed by protoporphyrinogen/coproporphyrinogen III oxidase: hemG.
(10) Protoporphyrin => Heme. Protoporphyrin + Fe2+ <=> Heme + 2 H+ (R00310, EC 4.98.1.1). Catalysed by protoporphyrin/coproporphyrin ferrochelatase: STRTU_001716.

[Riboflavin biosynthesis, plants and bacteria, GTP => riboflavin/FMN/FAD (module M00125, partly present)]
(1) GTP => 2,5-Diamino-6-(5-phospho-D-ribosylamino)pyrimidin-4(3H)-one. GTP + 4 H2O <=> Formate + 2,5-Diamino-6-(5-phospho-D-ribosylamino)pyrimidin-4(3H)-one + 2 Orthophosphate (R00425, EC 3.5.4.25). Catalysed by GTP cyclohydrolase II: ribA (STRTU_006500); 3,4-dihydroxy 2-butanone 4-phosphate synthase / GTP cyclohydrolase II: STRTU_005994.
(2) 2,5-Diamino-6-(5-phospho-D-ribosylamino)pyrimidin-4(3H)-one => 5-Amino-6-(5'-phosphoribosylamino)uracil. 2,5-Diamino-6-(5-phospho-D-ribosylamino)pyrimidin-4(3H)-one + H2O <=> 5-Amino-6-(5'-phosphoribosylamino)uracil + Ammonia (R03459, EC 3.5.4.26). Catalysed by diaminohydroxyphosphoribosylaminopyrimidine deaminase / 5-amino-6-(5-phosphoribosylamino)uracil reductase: ribD (STRTU_005991), STRTU_006498.
(3) 5-Amino-6-(5'-phosphoribosylamino)uracil => 5-Amino-6-(5'-phospho-D-ribitylamino)uracil. 5-Amino-6-(5'-phospho-D-ribitylamino)uracil + NADP+ <=> 5-Amino-6-(5'-phosphoribosylamino)uracil + NADPH + H+ (R03458, EC 1.1.1.193). Catalysed by diaminohydroxyphosphoribosylaminopyrimidine deaminase / 5-amino-6-(5-phosphoribosylamino)uracil reductase: ribD, STRTU_006498.
